One subsystem of Male whole body metabolic reconstruction, Harvetta. (Digital-Metabolic-Twin-Centre/gpuGEM), a genome-scale metabolic model of Homo sapiens: 278 reactions and 26 genes (part 2 of 2).

141. "Lactosylceramide 1, 3-N-Acetyl-Beta-D-Glucosaminyltransferase", EC 2.4.1.206
   Galactosyl Glucosyl Ceramide + Uridine diphosphate-N-acetylglucosamine → Hydrogen Ion + Uridine 5'-diphosphate + Lactotriaosylceramide  (cytosol)
   Genes: B3GNT5

142. Glucosaminylgalactosylglucosylceramide Beta-Galactosyltransferase, EC 2.4.1.86
   Uridine diphosphategalactose + Lactotriaosylceramide → Hydrogen Ion + Uridine 5'-diphosphate + D-Glucosylceramide  (cytosol)
   Genes: B3GALT2 or B3GALT1 or B3GALT5

143. "Lactosylceramide Alpha-2, 3-Sialyltransferase", EC 2.4.99.9
   Galactosyl Glucosyl Ceramide + Cytidine monophosphate N-acetylneuraminic acid → Hydrogen Ion + Cytidine monophosphate + Ganglioside GM3 (d18:1/12:0)  (cytosol)
   Genes: ST3GAL5

144. (N-Acetylneuraminyl)-Galactosylglucosylceramide N-Acetylgalactosaminyltransferase, EC 2.4.1.92
   Uridine diphosphate-N-acetylgalactosamine + Ganglioside GM3 (d18:1/12:0) → Hydrogen Ion + Uridine 5'-diphosphate + Ganglioside GM2 (d18:1/12:0)  (cytosol)
   Genes: B4GALNT1

145. "Alpha-N-Acetylneuraminate Alpha-2, 8-Sialyltransferase", EC 2.4.99.8
   Cytidine monophosphate N-acetylneuraminic acid + Ganglioside GM2 (d18:1/12:0) → Hydrogen Ion + Cytidine monophosphate + GalNac-Beta1->4(Neuac-Alpha2->8Neuac2->3)Gal-Beta1->4Glc-Beta1->1'Cer  (cytosol)
   Genes: ST8SIA1

146. Ganglioside Galactosyltransferase, EC 2.4.1.62
   Uridine diphosphategalactose + GalNac-Beta1->4(Neuac-Alpha2->8Neuac2->3)Gal-Beta1->4Glc-Beta1->1'Cer → Hydrogen Ion + Uridine 5'-diphosphate + Gd1B  (cytosol)
   Genes: B3GALT4 or B3GALT4

147. "Beta-Galactoside Alpha-2, 3-Sialyltransferase", EC 2.4.99.4
   Cytidine monophosphate N-acetylneuraminic acid + Gd1B → Hydrogen Ion + Cytidine monophosphate + Gt1B  (cytosol)
   Genes: ST3GAL1 or ST3GAL4 or ST3GAL2

148. HMR_0848, EC 2.4.99.-
   Cytidine monophosphate N-acetylneuraminic acid + Gt1B → Hydrogen Ion + Cytidine monophosphate + Gq1Balpha  (cytosol)
   Genes: ST6GALNAC6

149. 3-Galactosyl-N-Acetylglucosaminide 4-Alpha-L-Fucosyltransferase, EC 2.4.1.65
   Hydrogen Ion + Guanosine diphosphate + (Gal)3 (Glc)1 (GlcNac)1 (LFuc)2 (Cer)1 ⇌ GDP-L-fucose + Gal-Alpha1->3(Fuc-Alpha1->2)Gal-Beta1->3GlcNac-Beta1->3LacCer  (cytosol)
   Genes: FUT5 or FUT6 or FUT3

150. Galactoside 2-Alpha-L-Fucosyltransferase, EC 2.4.1.69
   GDP-L-fucose + D-Glucosylceramide → Hydrogen Ion + Guanosine diphosphate + Fuc-alpha1->2Gal-beta1->3GlcNAc-beta1->3Gal-beta1->4Glc-beta1-1'Cer  (cytosol)
   Genes: FUT1 or FUT2

151. Fucosylgalactoside 3-Alpha-Galactosyltransferase, EC 2.4.1.37
   Uridine diphosphategalactose + Fuc-alpha1->2Gal-beta1->3GlcNAc-beta1->3Gal-beta1->4Glc-beta1-1'Cer → Hydrogen Ion + Uridine 5'-diphosphate + Gal-Alpha1->3(Fuc-Alpha1->2)Gal-Beta1->3GlcNac-Beta1->3LacCer  (cytosol)
   Genes: ABO or ABO

152. "Lactosylceramide 1, 3-N-Acetyl-Beta-D-Glucosaminyltransferase", EC 2.4.1.206
   Galactosyl Glucosyl Ceramide + Uridine diphosphate-N-acetylglucosamine → Hydrogen Ion + Uridine 5'-diphosphate + Lactotriaosylceramide  (cytosol)
   Genes: B3GNT5

153. Glucosaminylgalactosylglucosylceramide Beta-Galactosyltransferase, EC 2.4.1.86
   Uridine diphosphategalactose + Lactotriaosylceramide → Hydrogen Ion + Uridine 5'-diphosphate + D-Glucosylceramide  (cytosol)
   Genes: B3GALT2 or B3GALT1 or B3GALT5

154. N-Acylsphingosine Galactosyltransferase, EC 2.4.1.47
   N-Acylsphingosine + Uridine diphosphategalactose → Hydrogen Ion + Uridine 5'-diphosphate + Galactosylceramide (d18:1/16:0)  (endoplasmic reticulum)
   Genes: UGT8 or B4GALT6

155. "Beta-Galactoside Alpha-2, 3-Sialyltransferase", EC 2.4.99.4
   Cytidine monophosphate N-acetylneuraminic acid + Gd1B → Hydrogen Ion + Cytidine monophosphate + Gt1B  (cytosol)
   Genes: ST3GAL1 or ST3GAL4 or ST3GAL2

156. 3-Galactosyl-N-Acetylglucosaminide 4-Alpha-L-Fucosyltransferase, EC 2.4.1.65
   Hydrogen Ion + Guanosine diphosphate + (Gal)3 (Glc)1 (GlcNac)1 (LFuc)2 (Cer)1 ⇌ GDP-L-fucose + Gal-Alpha1->3(Fuc-Alpha1->2)Gal-Beta1->3GlcNac-Beta1->3LacCer  (cytosol)
   Genes: FUT5 or FUT6 or FUT3

157. Galactoside 2-Alpha-L-Fucosyltransferase, EC 2.4.1.69
   GDP-L-fucose + D-Glucosylceramide → Hydrogen Ion + Guanosine diphosphate + Fuc-alpha1->2Gal-beta1->3GlcNAc-beta1->3Gal-beta1->4Glc-beta1-1'Cer  (cytosol)
   Genes: FUT1 or FUT2

158. Fucosylgalactoside 3-Alpha-Galactosyltransferase, EC 2.4.1.37
   Uridine diphosphategalactose + Fuc-alpha1->2Gal-beta1->3GlcNAc-beta1->3Gal-beta1->4Glc-beta1-1'Cer → Hydrogen Ion + Uridine 5'-diphosphate + Gal-Alpha1->3(Fuc-Alpha1->2)Gal-Beta1->3GlcNac-Beta1->3LacCer  (cytosol)
   Genes: ABO or ABO

159. "Lactosylceramide 1, 3-N-Acetyl-Beta-D-Glucosaminyltransferase", EC 2.4.1.206
   Galactosyl Glucosyl Ceramide + Uridine diphosphate-N-acetylglucosamine → Hydrogen Ion + Uridine 5'-diphosphate + Lactotriaosylceramide  (cytosol)
   Genes: B3GNT5

160. Glucosaminylgalactosylglucosylceramide Beta-Galactosyltransferase, EC 2.4.1.86
   Uridine diphosphategalactose + Lactotriaosylceramide → Hydrogen Ion + Uridine 5'-diphosphate + D-Glucosylceramide  (cytosol)
   Genes: B3GALT2 or B3GALT1 or B3GALT5

161. "Beta-Galactoside Alpha-2, 3-Sialyltransferase", EC 2.4.99.4
   Cytidine monophosphate N-acetylneuraminic acid + Gd1B → Hydrogen Ion + Cytidine monophosphate + Gt1B  (cytosol)
   Genes: ST3GAL1 or ST3GAL4 or ST3GAL2

162. 3-Galactosyl-N-Acetylglucosaminide 4-Alpha-L-Fucosyltransferase, EC 2.4.1.65
   Hydrogen Ion + Guanosine diphosphate + (Gal)3 (Glc)1 (GlcNac)1 (LFuc)2 (Cer)1 ⇌ GDP-L-fucose + Gal-Alpha1->3(Fuc-Alpha1->2)Gal-Beta1->3GlcNac-Beta1->3LacCer  (cytosol)
   Genes: FUT5 or FUT6 or FUT3

163. Galactoside 2-Alpha-L-Fucosyltransferase, EC 2.4.1.69
   GDP-L-fucose + D-Glucosylceramide → Hydrogen Ion + Guanosine diphosphate + Fuc-alpha1->2Gal-beta1->3GlcNAc-beta1->3Gal-beta1->4Glc-beta1-1'Cer  (cytosol)
   Genes: FUT1 or FUT2

164. Fucosylgalactoside 3-Alpha-Galactosyltransferase, EC 2.4.1.37
   Uridine diphosphategalactose + Fuc-alpha1->2Gal-beta1->3GlcNAc-beta1->3Gal-beta1->4Glc-beta1-1'Cer → Hydrogen Ion + Uridine 5'-diphosphate + Gal-Alpha1->3(Fuc-Alpha1->2)Gal-Beta1->3GlcNac-Beta1->3LacCer  (cytosol)
   Genes: ABO or ABO

165. "Lactosylceramide 1, 3-N-Acetyl-Beta-D-Glucosaminyltransferase", EC 2.4.1.206
   Galactosyl Glucosyl Ceramide + Uridine diphosphate-N-acetylglucosamine → Hydrogen Ion + Uridine 5'-diphosphate + Lactotriaosylceramide  (cytosol)
   Genes: B3GNT5

166. Glucosaminylgalactosylglucosylceramide Beta-Galactosyltransferase, EC 2.4.1.86
   Uridine diphosphategalactose + Lactotriaosylceramide → Hydrogen Ion + Uridine 5'-diphosphate + D-Glucosylceramide  (cytosol)
   Genes: B3GALT2 or B3GALT1 or B3GALT5

167. "Lactosylceramide 1, 3-N-Acetyl-Beta-D-Glucosaminyltransferase", EC 2.4.1.206
   Galactosyl Glucosyl Ceramide + Uridine diphosphate-N-acetylglucosamine → Hydrogen Ion + Uridine 5'-diphosphate + Lactotriaosylceramide  (cytosol)
   Genes: B3GNT5

168. Glucosaminylgalactosylglucosylceramide Beta-Galactosyltransferase, EC 2.4.1.86
   Uridine diphosphategalactose + Lactotriaosylceramide → Hydrogen Ion + Uridine 5'-diphosphate + D-Glucosylceramide  (cytosol)
   Genes: B3GALT2 or B3GALT1 or B3GALT5

169. Galactoside 2-Alpha-L-Fucosyltransferase, EC 2.4.1.69
   GDP-L-fucose + D-Glucosylceramide → Hydrogen Ion + Guanosine diphosphate + Fuc-alpha1->2Gal-beta1->3GlcNAc-beta1->3Gal-beta1->4Glc-beta1-1'Cer  (cytosol)
   Genes: FUT1 or FUT2

170. Fucosylgalactoside 3-Alpha-Galactosyltransferase, EC 2.4.1.37
   Uridine diphosphategalactose + Fuc-alpha1->2Gal-beta1->3GlcNAc-beta1->3Gal-beta1->4Glc-beta1-1'Cer → Hydrogen Ion + Uridine 5'-diphosphate + Gal-Alpha1->3(Fuc-Alpha1->2)Gal-Beta1->3GlcNac-Beta1->3LacCer  (cytosol)
   Genes: ABO or ABO

171. 3-Galactosyl-N-Acetylglucosaminide 4-Alpha-L-Fucosyltransferase, EC 2.4.1.65
   Hydrogen Ion + Guanosine diphosphate + (Gal)3 (Glc)1 (GlcNac)1 (LFuc)2 (Cer)1 ⇌ GDP-L-fucose + Gal-Alpha1->3(Fuc-Alpha1->2)Gal-Beta1->3GlcNac-Beta1->3LacCer  (cytosol)
   Genes: FUT5 or FUT6 or FUT3

172. N-Acylsphingosine Galactosyltransferase, EC 2.4.1.47
   Uridine diphosphategalactose + N-Acylsphingosine → Hydrogen Ion + Uridine 5'-diphosphate + Galactosylceramide (d18:1/16:0)  (cytosol)

173. 3-Galactosyl-N-Acetylglucosaminide 4-Alpha-L-Fucosyltransferase, EC 2.4.1.65
   Hydrogen Ion + Guanosine diphosphate + (Gal)3 (Glc)1 (GlcNac)1 (LFuc)2 (Cer)1 ⇌ GDP-L-fucose + Gal-Alpha1->3(Fuc-Alpha1->2)Gal-Beta1->3GlcNac-Beta1->3LacCer  (cytosol)
   Genes: FUT5 or FUT6 or FUT3

174. Galactoside 2-Alpha-L-Fucosyltransferase, EC 2.4.1.69
   GDP-L-fucose + D-Glucosylceramide → Hydrogen Ion + Guanosine diphosphate + Fuc-alpha1->2Gal-beta1->3GlcNAc-beta1->3Gal-beta1->4Glc-beta1-1'Cer  (cytosol)
   Genes: FUT1 or FUT2

175. Fucosylgalactoside 3-Alpha-Galactosyltransferase, EC 2.4.1.37
   Uridine diphosphategalactose + Fuc-alpha1->2Gal-beta1->3GlcNAc-beta1->3Gal-beta1->4Glc-beta1-1'Cer → Hydrogen Ion + Uridine 5'-diphosphate + Gal-Alpha1->3(Fuc-Alpha1->2)Gal-Beta1->3GlcNac-Beta1->3LacCer  (cytosol)
   Genes: ABO or ABO

176. Galactosylceramidase, EC 3.2.1.46
   H2O + Galactosylceramide (d18:1/16:0) → N-Acylsphingosine + D-Glucose  (compartment l)
   Genes: GALC

177. "Lactosylceramide 1, 3-N-Acetyl-Beta-D-Glucosaminyltransferase", EC 2.4.1.206
   Galactosyl Glucosyl Ceramide + Uridine diphosphate-N-acetylglucosamine → Hydrogen Ion + Uridine 5'-diphosphate + Lactotriaosylceramide  (cytosol)
   Genes: B3GNT5

178. Glucosaminylgalactosylglucosylceramide Beta-Galactosyltransferase, EC 2.4.1.86
   Uridine diphosphategalactose + Lactotriaosylceramide → Hydrogen Ion + Uridine 5'-diphosphate + D-Glucosylceramide  (cytosol)
   Genes: B3GALT2 or B3GALT1 or B3GALT5

179. N-Acylsphingosine Galactosyltransferase, EC 2.4.1.47
   N-Acylsphingosine + Uridine diphosphategalactose → Hydrogen Ion + Uridine 5'-diphosphate + Galactosylceramide (d18:1/16:0)  (endoplasmic reticulum)
   Genes: UGT8 or B4GALT6

180. "Lactosylceramide 1, 3-N-Acetyl-Beta-D-Glucosaminyltransferase", EC 2.4.1.206
   Galactosyl Glucosyl Ceramide + Uridine diphosphate-N-acetylglucosamine → Hydrogen Ion + Uridine 5'-diphosphate + Lactotriaosylceramide  (cytosol)
   Genes: B3GNT5

181. Glucosaminylgalactosylglucosylceramide Beta-Galactosyltransferase, EC 2.4.1.86
   Uridine diphosphategalactose + Lactotriaosylceramide → Hydrogen Ion + Uridine 5'-diphosphate + D-Glucosylceramide  (cytosol)
   Genes: B3GALT2 or B3GALT1 or B3GALT5

182. Galactoside 2-Alpha-L-Fucosyltransferase, EC 2.4.1.69
   GDP-L-fucose + D-Glucosylceramide → Hydrogen Ion + Guanosine diphosphate + Fuc-alpha1->2Gal-beta1->3GlcNAc-beta1->3Gal-beta1->4Glc-beta1-1'Cer  (cytosol)
   Genes: FUT1 or FUT2

183. Fucosylgalactoside 3-Alpha-Galactosyltransferase, EC 2.4.1.37
   Uridine diphosphategalactose + Fuc-alpha1->2Gal-beta1->3GlcNAc-beta1->3Gal-beta1->4Glc-beta1-1'Cer → Hydrogen Ion + Uridine 5'-diphosphate + Gal-Alpha1->3(Fuc-Alpha1->2)Gal-Beta1->3GlcNac-Beta1->3LacCer  (cytosol)
   Genes: ABO or ABO

184. 3-Galactosyl-N-Acetylglucosaminide 4-Alpha-L-Fucosyltransferase, EC 2.4.1.65
   Hydrogen Ion + Guanosine diphosphate + (Gal)3 (Glc)1 (GlcNac)1 (LFuc)2 (Cer)1 ⇌ GDP-L-fucose + Gal-Alpha1->3(Fuc-Alpha1->2)Gal-Beta1->3GlcNac-Beta1->3LacCer  (cytosol)
   Genes: FUT5 or FUT6 or FUT3

185. Re2675C2
   Oxygen + Hydrogen Ion + NADPH + Dihydroceramide → 2 H2O + NADP + N-Acylsphingosine  (cytosol)

186. (N-Acetylneuraminyl)-Galactosylglucosylceramide N-Acetylgalactosaminyltransferase, EC 2.4.1.92
   Galactosyl Glucosyl Ceramide + Uridine diphosphate-N-acetylgalactosamine → Hydrogen Ion + Uridine 5'-diphosphate + Ganglioside GA2 (d18:1/12:0)  (cytosol)
   Genes: B4GALNT1

187. "Lactosylceramide Alpha-2, 3-Sialyltransferase", EC 2.4.99.9
   Cytidine monophosphate N-acetylneuraminic acid + Ganglioside GA2 (d18:1/12:0) → Hydrogen Ion + Cytidine monophosphate + Ganglioside GM2 (d18:1/12:0)  (cytosol)
   Genes: ST6GALNAC2 or ST3GAL5

188. "Alpha-N-Acetylneuraminate Alpha-2, 8-Sialyltransferase", EC 2.4.99.8
   Cytidine monophosphate N-acetylneuraminic acid + Ganglioside GM2 (d18:1/12:0) → Hydrogen Ion + Cytidine monophosphate + GalNac-Beta1->4(Neuac-Alpha2->8Neuac2->3)Gal-Beta1->4Glc-Beta1->1'Cer  (cytosol)
   Genes: ST8SIA1

189. Ganglioside Galactosyltransferase, EC 2.4.1.62
   Uridine diphosphategalactose + GalNac-Beta1->4(Neuac-Alpha2->8Neuac2->3)Gal-Beta1->4Glc-Beta1->1'Cer → Hydrogen Ion + Uridine 5'-diphosphate + Gd1B  (cytosol)
   Genes: B3GALT4 or B3GALT4

190. "Beta-Galactoside Alpha-2, 3-Sialyltransferase", EC 2.4.99.4
   Cytidine monophosphate N-acetylneuraminic acid + Gd1B → Hydrogen Ion + Cytidine monophosphate + Gt1B  (cytosol)
   Genes: ST3GAL1 or ST3GAL4 or ST3GAL2

191. HMR_0848, EC 2.4.99.-
   Cytidine monophosphate N-acetylneuraminic acid + Gt1B → Hydrogen Ion + Cytidine monophosphate + Gq1Balpha  (cytosol)
   Genes: ST6GALNAC6

192. "Lactosylceramide 1, 3-N-Acetyl-Beta-D-Glucosaminyltransferase", EC 2.4.1.206
   Galactosyl Glucosyl Ceramide + Uridine diphosphate-N-acetylglucosamine → Hydrogen Ion + Uridine 5'-diphosphate + Lactotriaosylceramide  (cytosol)
   Genes: B3GNT5

193. Glucosaminylgalactosylglucosylceramide Beta-Galactosyltransferase, EC 2.4.1.86
   Uridine diphosphategalactose + Lactotriaosylceramide → Hydrogen Ion + Uridine 5'-diphosphate + D-Glucosylceramide  (cytosol)
   Genes: B3GALT2 or B3GALT1 or B3GALT5

194. "Lactosylceramide 1, 3-N-Acetyl-Beta-D-Glucosaminyltransferase", EC 2.4.1.206
   Galactosyl Glucosyl Ceramide + Uridine diphosphate-N-acetylglucosamine → Hydrogen Ion + Uridine 5'-diphosphate + Lactotriaosylceramide  (cytosol)
   Genes: B3GNT5

195. Glucosaminylgalactosylglucosylceramide Beta-Galactosyltransferase, EC 2.4.1.86
   Uridine diphosphategalactose + Lactotriaosylceramide → Hydrogen Ion + Uridine 5'-diphosphate + D-Glucosylceramide  (cytosol)
   Genes: B3GALT2 or B3GALT1 or B3GALT5

196. Beta-N-Acetylhexosaminidase, EC 3.2.1.52
   H2O + Ganglioside GA2 (d18:1/12:0) → Galactosyl Glucosyl Ceramide + N-Acetylgalactosamine  (cytosol)
   Genes: HEXB or HEXD or HEXA

197. "Lactosylceramide Alpha-2, 3-Sialyltransferase", EC 2.4.99.9
   Galactosyl Glucosyl Ceramide + Cytidine monophosphate N-acetylneuraminic acid → Hydrogen Ion + Cytidine monophosphate + Ganglioside GM3 (d18:1/12:0)  (cytosol)
   Genes: ST3GAL5

198. (N-Acetylneuraminyl)-Galactosylglucosylceramide N-Acetylgalactosaminyltransferase, EC 2.4.1.92
   Uridine diphosphate-N-acetylgalactosamine + Ganglioside GM3 (d18:1/12:0) → Hydrogen Ion + Uridine 5'-diphosphate + Ganglioside GM2 (d18:1/12:0)  (cytosol)
   Genes: B4GALNT1

199. "Alpha-N-Acetylneuraminate Alpha-2, 8-Sialyltransferase", EC 2.4.99.8
   Cytidine monophosphate N-acetylneuraminic acid + Ganglioside GM2 (d18:1/12:0) → Hydrogen Ion + Cytidine monophosphate + GalNac-Beta1->4(Neuac-Alpha2->8Neuac2->3)Gal-Beta1->4Glc-Beta1->1'Cer  (cytosol)
   Genes: ST8SIA1

200. Ganglioside Galactosyltransferase, EC 2.4.1.62
   Uridine diphosphategalactose + GalNac-Beta1->4(Neuac-Alpha2->8Neuac2->3)Gal-Beta1->4Glc-Beta1->1'Cer → Hydrogen Ion + Uridine 5'-diphosphate + Gd1B  (cytosol)
   Genes: B3GALT4 or B3GALT4

201. "Beta-Galactoside Alpha-2, 3-Sialyltransferase", EC 2.4.99.4
   Cytidine monophosphate N-acetylneuraminic acid + Gd1B → Hydrogen Ion + Cytidine monophosphate + Gt1B  (cytosol)
   Genes: ST3GAL1 or ST3GAL4 or ST3GAL2

202. HMR_0848, EC 2.4.99.-
   Cytidine monophosphate N-acetylneuraminic acid + Gt1B → Hydrogen Ion + Cytidine monophosphate + Gq1Balpha  (cytosol)
   Genes: ST6GALNAC6

203. "Lactosylceramide 1, 3-N-Acetyl-Beta-D-Glucosaminyltransferase", EC 2.4.1.206
   Galactosyl Glucosyl Ceramide + Uridine diphosphate-N-acetylglucosamine → Hydrogen Ion + Uridine 5'-diphosphate + Lactotriaosylceramide  (cytosol)
   Genes: B3GNT5

204. Glucosaminylgalactosylglucosylceramide Beta-Galactosyltransferase, EC 2.4.1.86
   Uridine diphosphategalactose + Lactotriaosylceramide → Hydrogen Ion + Uridine 5'-diphosphate + D-Glucosylceramide  (cytosol)
   Genes: B3GALT2 or B3GALT1 or B3GALT5

205. (N-Acetylneuraminyl)-Galactosylglucosylceramide N-Acetylgalactosaminyltransferase, EC 2.4.1.92
   Galactosyl Glucosyl Ceramide + Uridine diphosphate-N-acetylgalactosamine → Hydrogen Ion + Uridine 5'-diphosphate + Ganglioside GA2 (d18:1/12:0)  (cytosol)
   Genes: B4GALNT1

206. (N-Acetylneuraminyl)-Galactosylglucosylceramide N-Acetylgalactosaminyltransferase, EC 2.4.1.92
   Galactosyl Glucosyl Ceramide + Uridine diphosphate-N-acetylgalactosamine → Hydrogen Ion + Uridine 5'-diphosphate + Ganglioside GA2 (d18:1/12:0)  (cytosol)
   Genes: B4GALNT1

207. Beta-N-Acetylhexosaminidase, EC 3.2.1.52
   H2O + Ganglioside GA2 (d18:1/12:0) → Galactosyl Glucosyl Ceramide + N-Acetylgalactosamine  (cytosol)
   Genes: HEXB or HEXD or HEXA

208. "Lactosylceramide Alpha-2, 3-Sialyltransferase", EC 2.4.99.9
   Galactosyl Glucosyl Ceramide + Cytidine monophosphate N-acetylneuraminic acid → Hydrogen Ion + Cytidine monophosphate + Ganglioside GM3 (d18:1/12:0)  (cytosol)
   Genes: ST3GAL5

209. (N-Acetylneuraminyl)-Galactosylglucosylceramide N-Acetylgalactosaminyltransferase, EC 2.4.1.92
   Uridine diphosphate-N-acetylgalactosamine + Ganglioside GM3 (d18:1/12:0) → Hydrogen Ion + Uridine 5'-diphosphate + Ganglioside GM2 (d18:1/12:0)  (cytosol)
   Genes: B4GALNT1

210. "Alpha-N-Acetylneuraminate Alpha-2, 8-Sialyltransferase", EC 2.4.99.8
   Cytidine monophosphate N-acetylneuraminic acid + Ganglioside GM2 (d18:1/12:0) → Hydrogen Ion + Cytidine monophosphate + GalNac-Beta1->4(Neuac-Alpha2->8Neuac2->3)Gal-Beta1->4Glc-Beta1->1'Cer  (cytosol)
   Genes: ST8SIA1

211. Ganglioside Galactosyltransferase, EC 2.4.1.62
   Uridine diphosphategalactose + GalNac-Beta1->4(Neuac-Alpha2->8Neuac2->3)Gal-Beta1->4Glc-Beta1->1'Cer → Hydrogen Ion + Uridine 5'-diphosphate + Gd1B  (cytosol)
   Genes: B3GALT4 or B3GALT4

212. "Beta-Galactoside Alpha-2, 3-Sialyltransferase", EC 2.4.99.4
   Cytidine monophosphate N-acetylneuraminic acid + Gd1B → Hydrogen Ion + Cytidine monophosphate + Gt1B  (cytosol)
   Genes: ST3GAL1 or ST3GAL4 or ST3GAL2

213. HMR_0848, EC 2.4.99.-
   Cytidine monophosphate N-acetylneuraminic acid + Gt1B → Hydrogen Ion + Cytidine monophosphate + Gq1Balpha  (cytosol)
   Genes: ST6GALNAC6

214. 3-Galactosyl-N-Acetylglucosaminide 4-Alpha-L-Fucosyltransferase, EC 2.4.1.65
   Hydrogen Ion + Guanosine diphosphate + (Gal)3 (Glc)1 (GlcNac)1 (LFuc)2 (Cer)1 ⇌ GDP-L-fucose + Gal-Alpha1->3(Fuc-Alpha1->2)Gal-Beta1->3GlcNac-Beta1->3LacCer  (cytosol)
   Genes: FUT5 or FUT6 or FUT3

215. Galactoside 2-Alpha-L-Fucosyltransferase, EC 2.4.1.69
   GDP-L-fucose + D-Glucosylceramide → Hydrogen Ion + Guanosine diphosphate + Fuc-alpha1->2Gal-beta1->3GlcNAc-beta1->3Gal-beta1->4Glc-beta1-1'Cer  (cytosol)
   Genes: FUT1 or FUT2

216. Fucosylgalactoside 3-Alpha-Galactosyltransferase, EC 2.4.1.37
   Uridine diphosphategalactose + Fuc-alpha1->2Gal-beta1->3GlcNAc-beta1->3Gal-beta1->4Glc-beta1-1'Cer → Hydrogen Ion + Uridine 5'-diphosphate + Gal-Alpha1->3(Fuc-Alpha1->2)Gal-Beta1->3GlcNac-Beta1->3LacCer  (cytosol)
   Genes: ABO or ABO

217. "Lactosylceramide 1, 3-N-Acetyl-Beta-D-Glucosaminyltransferase", EC 2.4.1.206
   Galactosyl Glucosyl Ceramide + Uridine diphosphate-N-acetylglucosamine → Hydrogen Ion + Uridine 5'-diphosphate + Lactotriaosylceramide  (cytosol)
   Genes: B3GNT5

218. Glucosaminylgalactosylglucosylceramide Beta-Galactosyltransferase, EC 2.4.1.86
   Uridine diphosphategalactose + Lactotriaosylceramide → Hydrogen Ion + Uridine 5'-diphosphate + D-Glucosylceramide  (cytosol)
   Genes: B3GALT2 or B3GALT1 or B3GALT5

219. (N-Acetylneuraminyl)-Galactosylglucosylceramide N-Acetylgalactosaminyltransferase, EC 2.4.1.92
   Galactosyl Glucosyl Ceramide + Uridine diphosphate-N-acetylgalactosamine → Hydrogen Ion + Uridine 5'-diphosphate + Ganglioside GA2 (d18:1/12:0)  (cytosol)
   Genes: B4GALNT1

220. Beta-N-Acetylhexosaminidase, EC 3.2.1.52
   H2O + Ganglioside GA2 (d18:1/12:0) → Galactosyl Glucosyl Ceramide + N-Acetylgalactosamine  (cytosol)
   Genes: HEXB or HEXD or HEXA

221. "Lactosylceramide Alpha-2, 3-Sialyltransferase", EC 2.4.99.9
   Galactosyl Glucosyl Ceramide + Cytidine monophosphate N-acetylneuraminic acid → Hydrogen Ion + Cytidine monophosphate + Ganglioside GM3 (d18:1/12:0)  (cytosol)
   Genes: ST3GAL5

222. (N-Acetylneuraminyl)-Galactosylglucosylceramide N-Acetylgalactosaminyltransferase, EC 2.4.1.92
   Uridine diphosphate-N-acetylgalactosamine + Ganglioside GM3 (d18:1/12:0) → Hydrogen Ion + Uridine 5'-diphosphate + Ganglioside GM2 (d18:1/12:0)  (cytosol)
   Genes: B4GALNT1

223. "Alpha-N-Acetylneuraminate Alpha-2, 8-Sialyltransferase", EC 2.4.99.8
   Cytidine monophosphate N-acetylneuraminic acid + Ganglioside GM2 (d18:1/12:0) → Hydrogen Ion + Cytidine monophosphate + GalNac-Beta1->4(Neuac-Alpha2->8Neuac2->3)Gal-Beta1->4Glc-Beta1->1'Cer  (cytosol)
   Genes: ST8SIA1

224. Ganglioside Galactosyltransferase, EC 2.4.1.62
   Uridine diphosphategalactose + GalNac-Beta1->4(Neuac-Alpha2->8Neuac2->3)Gal-Beta1->4Glc-Beta1->1'Cer → Hydrogen Ion + Uridine 5'-diphosphate + Gd1B  (cytosol)
   Genes: B3GALT4 or B3GALT4

225. "Beta-Galactoside Alpha-2, 3-Sialyltransferase", EC 2.4.99.4
   Cytidine monophosphate N-acetylneuraminic acid + Gd1B → Hydrogen Ion + Cytidine monophosphate + Gt1B  (cytosol)
   Genes: ST3GAL1 or ST3GAL4 or ST3GAL2

226. HMR_0848, EC 2.4.99.-
   Cytidine monophosphate N-acetylneuraminic acid + Gt1B → Hydrogen Ion + Cytidine monophosphate + Gq1Balpha  (cytosol)
   Genes: ST6GALNAC6

227. "Lactosylceramide 1, 3-N-Acetyl-Beta-D-Glucosaminyltransferase", EC 2.4.1.206
   Galactosyl Glucosyl Ceramide + Uridine diphosphate-N-acetylglucosamine → Hydrogen Ion + Uridine 5'-diphosphate + Lactotriaosylceramide  (cytosol)
   Genes: B3GNT5

228. Glucosaminylgalactosylglucosylceramide Beta-Galactosyltransferase, EC 2.4.1.86
   Uridine diphosphategalactose + Lactotriaosylceramide → Hydrogen Ion + Uridine 5'-diphosphate + D-Glucosylceramide  (cytosol)
   Genes: B3GALT2 or B3GALT1 or B3GALT5

229. (N-Acetylneuraminyl)-Galactosylglucosylceramide N-Acetylgalactosaminyltransferase, EC 2.4.1.92
   Galactosyl Glucosyl Ceramide + Uridine diphosphate-N-acetylgalactosamine → Hydrogen Ion + Uridine 5'-diphosphate + Ganglioside GA2 (d18:1/12:0)  (cytosol)
   Genes: B4GALNT1

230. Beta-N-Acetylhexosaminidase, EC 3.2.1.52
   H2O + Ganglioside GA2 (d18:1/12:0) → Galactosyl Glucosyl Ceramide + N-Acetylgalactosamine  (cytosol)
   Genes: HEXB or HEXD or HEXA

231. "Lactosylceramide Alpha-2, 3-Sialyltransferase", EC 2.4.99.9
   Galactosyl Glucosyl Ceramide + Cytidine monophosphate N-acetylneuraminic acid → Hydrogen Ion + Cytidine monophosphate + Ganglioside GM3 (d18:1/12:0)  (cytosol)
   Genes: ST3GAL5

232. (N-Acetylneuraminyl)-Galactosylglucosylceramide N-Acetylgalactosaminyltransferase, EC 2.4.1.92
   Uridine diphosphate-N-acetylgalactosamine + Ganglioside GM3 (d18:1/12:0) → Hydrogen Ion + Uridine 5'-diphosphate + Ganglioside GM2 (d18:1/12:0)  (cytosol)
   Genes: B4GALNT1

233. "Alpha-N-Acetylneuraminate Alpha-2, 8-Sialyltransferase", EC 2.4.99.8
   Cytidine monophosphate N-acetylneuraminic acid + Ganglioside GM2 (d18:1/12:0) → Hydrogen Ion + Cytidine monophosphate + GalNac-Beta1->4(Neuac-Alpha2->8Neuac2->3)Gal-Beta1->4Glc-Beta1->1'Cer  (cytosol)
   Genes: ST8SIA1

234. Ganglioside Galactosyltransferase, EC 2.4.1.62
   Uridine diphosphategalactose + GalNac-Beta1->4(Neuac-Alpha2->8Neuac2->3)Gal-Beta1->4Glc-Beta1->1'Cer → Hydrogen Ion + Uridine 5'-diphosphate + Gd1B  (cytosol)
   Genes: B3GALT4 or B3GALT4

235. "Beta-Galactoside Alpha-2, 3-Sialyltransferase", EC 2.4.99.4
   Cytidine monophosphate N-acetylneuraminic acid + Gd1B → Hydrogen Ion + Cytidine monophosphate + Gt1B  (cytosol)
   Genes: ST3GAL1 or ST3GAL4 or ST3GAL2

236. HMR_0848, EC 2.4.99.-
   Cytidine monophosphate N-acetylneuraminic acid + Gt1B → Hydrogen Ion + Cytidine monophosphate + Gq1Balpha  (cytosol)
   Genes: ST6GALNAC6

237. "Lactosylceramide 1, 3-N-Acetyl-Beta-D-Glucosaminyltransferase", EC 2.4.1.206
   Galactosyl Glucosyl Ceramide + Uridine diphosphate-N-acetylglucosamine → Hydrogen Ion + Uridine 5'-diphosphate + Lactotriaosylceramide  (cytosol)
   Genes: B3GNT5

238. Glucosaminylgalactosylglucosylceramide Beta-Galactosyltransferase, EC 2.4.1.86
   Uridine diphosphategalactose + Lactotriaosylceramide → Hydrogen Ion + Uridine 5'-diphosphate + D-Glucosylceramide  (cytosol)
   Genes: B3GALT2 or B3GALT1 or B3GALT5

239. (N-Acetylneuraminyl)-Galactosylglucosylceramide N-Acetylgalactosaminyltransferase, EC 2.4.1.92
   Galactosyl Glucosyl Ceramide + Uridine diphosphate-N-acetylgalactosamine → Hydrogen Ion + Uridine 5'-diphosphate + Ganglioside GA2 (d18:1/12:0)  (cytosol)
   Genes: B4GALNT1

240. Beta-N-Acetylhexosaminidase, EC 3.2.1.52
   H2O + Ganglioside GA2 (d18:1/12:0) → Galactosyl Glucosyl Ceramide + N-Acetylgalactosamine  (cytosol)
   Genes: HEXB or HEXD or HEXA

241. "Lactosylceramide Alpha-2, 3-Sialyltransferase", EC 2.4.99.9
   Galactosyl Glucosyl Ceramide + Cytidine monophosphate N-acetylneuraminic acid → Hydrogen Ion + Cytidine monophosphate + Ganglioside GM3 (d18:1/12:0)  (cytosol)
   Genes: ST3GAL5

242. (N-Acetylneuraminyl)-Galactosylglucosylceramide N-Acetylgalactosaminyltransferase, EC 2.4.1.92
   Uridine diphosphate-N-acetylgalactosamine + Ganglioside GM3 (d18:1/12:0) → Hydrogen Ion + Uridine 5'-diphosphate + Ganglioside GM2 (d18:1/12:0)  (cytosol)
   Genes: B4GALNT1

243. "Alpha-N-Acetylneuraminate Alpha-2, 8-Sialyltransferase", EC 2.4.99.8
   Cytidine monophosphate N-acetylneuraminic acid + Ganglioside GM2 (d18:1/12:0) → Hydrogen Ion + Cytidine monophosphate + GalNac-Beta1->4(Neuac-Alpha2->8Neuac2->3)Gal-Beta1->4Glc-Beta1->1'Cer  (cytosol)
   Genes: ST8SIA1

244. Ganglioside Galactosyltransferase, EC 2.4.1.62
   Uridine diphosphategalactose + GalNac-Beta1->4(Neuac-Alpha2->8Neuac2->3)Gal-Beta1->4Glc-Beta1->1'Cer → Hydrogen Ion + Uridine 5'-diphosphate + Gd1B  (cytosol)
   Genes: B3GALT4 or B3GALT4

245. "Beta-Galactoside Alpha-2, 3-Sialyltransferase", EC 2.4.99.4
   Cytidine monophosphate N-acetylneuraminic acid + Gd1B → Hydrogen Ion + Cytidine monophosphate + Gt1B  (cytosol)
   Genes: ST3GAL1 or ST3GAL4 or ST3GAL2

246. HMR_0848, EC 2.4.99.-
   Cytidine monophosphate N-acetylneuraminic acid + Gt1B → Hydrogen Ion + Cytidine monophosphate + Gq1Balpha  (cytosol)
   Genes: ST6GALNAC6

247. 3-Galactosyl-N-Acetylglucosaminide 4-Alpha-L-Fucosyltransferase, EC 2.4.1.65
   Hydrogen Ion + Guanosine diphosphate + (Gal)3 (Glc)1 (GlcNac)1 (LFuc)2 (Cer)1 ⇌ GDP-L-fucose + Gal-Alpha1->3(Fuc-Alpha1->2)Gal-Beta1->3GlcNac-Beta1->3LacCer  (cytosol)
   Genes: FUT5 or FUT6 or FUT3

248. Galactoside 2-Alpha-L-Fucosyltransferase, EC 2.4.1.69
   GDP-L-fucose + D-Glucosylceramide → Hydrogen Ion + Guanosine diphosphate + Fuc-alpha1->2Gal-beta1->3GlcNAc-beta1->3Gal-beta1->4Glc-beta1-1'Cer  (cytosol)
   Genes: FUT1 or FUT2

249. Fucosylgalactoside 3-Alpha-Galactosyltransferase, EC 2.4.1.37
   Uridine diphosphategalactose + Fuc-alpha1->2Gal-beta1->3GlcNAc-beta1->3Gal-beta1->4Glc-beta1-1'Cer → Hydrogen Ion + Uridine 5'-diphosphate + Gal-Alpha1->3(Fuc-Alpha1->2)Gal-Beta1->3GlcNac-Beta1->3LacCer  (cytosol)
   Genes: ABO or ABO

250. "Lactosylceramide 1, 3-N-Acetyl-Beta-D-Glucosaminyltransferase", EC 2.4.1.206
   Galactosyl Glucosyl Ceramide + Uridine diphosphate-N-acetylglucosamine → Hydrogen Ion + Uridine 5'-diphosphate + Lactotriaosylceramide  (cytosol)
   Genes: B3GNT5

251. Glucosaminylgalactosylglucosylceramide Beta-Galactosyltransferase, EC 2.4.1.86
   Uridine diphosphategalactose + Lactotriaosylceramide → Hydrogen Ion + Uridine 5'-diphosphate + D-Glucosylceramide  (cytosol)
   Genes: B3GALT2 or B3GALT1 or B3GALT5

252. (N-Acetylneuraminyl)-Galactosylglucosylceramide N-Acetylgalactosaminyltransferase, EC 2.4.1.92
   Galactosyl Glucosyl Ceramide + Uridine diphosphate-N-acetylgalactosamine → Hydrogen Ion + Uridine 5'-diphosphate + Ganglioside GA2 (d18:1/12:0)  (cytosol)
   Genes: B4GALNT1

253. Beta-N-Acetylhexosaminidase, EC 3.2.1.52
   H2O + Ganglioside GA2 (d18:1/12:0) → Galactosyl Glucosyl Ceramide + N-Acetylgalactosamine  (cytosol)
   Genes: HEXB or HEXD or HEXA

254. "Lactosylceramide Alpha-2, 3-Sialyltransferase", EC 2.4.99.9
   Galactosyl Glucosyl Ceramide + Cytidine monophosphate N-acetylneuraminic acid → Hydrogen Ion + Cytidine monophosphate + Ganglioside GM3 (d18:1/12:0)  (cytosol)
   Genes: ST3GAL5

255. (N-Acetylneuraminyl)-Galactosylglucosylceramide N-Acetylgalactosaminyltransferase, EC 2.4.1.92
   Uridine diphosphate-N-acetylgalactosamine + Ganglioside GM3 (d18:1/12:0) → Hydrogen Ion + Uridine 5'-diphosphate + Ganglioside GM2 (d18:1/12:0)  (cytosol)
   Genes: B4GALNT1

256. "Alpha-N-Acetylneuraminate Alpha-2, 8-Sialyltransferase", EC 2.4.99.8
   Cytidine monophosphate N-acetylneuraminic acid + Ganglioside GM2 (d18:1/12:0) → Hydrogen Ion + Cytidine monophosphate + GalNac-Beta1->4(Neuac-Alpha2->8Neuac2->3)Gal-Beta1->4Glc-Beta1->1'Cer  (cytosol)
   Genes: ST8SIA1

257. Ganglioside Galactosyltransferase, EC 2.4.1.62
   Uridine diphosphategalactose + GalNac-Beta1->4(Neuac-Alpha2->8Neuac2->3)Gal-Beta1->4Glc-Beta1->1'Cer → Hydrogen Ion + Uridine 5'-diphosphate + Gd1B  (cytosol)
   Genes: B3GALT4 or B3GALT4

258. "Beta-Galactoside Alpha-2, 3-Sialyltransferase", EC 2.4.99.4
   Cytidine monophosphate N-acetylneuraminic acid + Gd1B → Hydrogen Ion + Cytidine monophosphate + Gt1B  (cytosol)
   Genes: ST3GAL1 or ST3GAL4 or ST3GAL2

259. HMR_0848, EC 2.4.99.-
   Cytidine monophosphate N-acetylneuraminic acid + Gt1B → Hydrogen Ion + Cytidine monophosphate + Gq1Balpha  (cytosol)
   Genes: ST6GALNAC6

260. "Lactosylceramide 1, 3-N-Acetyl-Beta-D-Glucosaminyltransferase", EC 2.4.1.206
   Galactosyl Glucosyl Ceramide + Uridine diphosphate-N-acetylglucosamine → Hydrogen Ion + Uridine 5'-diphosphate + Lactotriaosylceramide  (cytosol)
   Genes: B3GNT5

261. Glucosaminylgalactosylglucosylceramide Beta-Galactosyltransferase, EC 2.4.1.86
   Uridine diphosphategalactose + Lactotriaosylceramide → Hydrogen Ion + Uridine 5'-diphosphate + D-Glucosylceramide  (cytosol)
   Genes: B3GALT2 or B3GALT1 or B3GALT5

262. (N-Acetylneuraminyl)-Galactosylglucosylceramide N-Acetylgalactosaminyltransferase, EC 2.4.1.92
   Galactosyl Glucosyl Ceramide + Uridine diphosphate-N-acetylgalactosamine → Hydrogen Ion + Uridine 5'-diphosphate + Ganglioside GA2 (d18:1/12:0)  (cytosol)
   Genes: B4GALNT1

263. Beta-N-Acetylhexosaminidase, EC 3.2.1.52
   H2O + Ganglioside GA2 (d18:1/12:0) → Galactosyl Glucosyl Ceramide + N-Acetylgalactosamine  (cytosol)
   Genes: HEXB or HEXD or HEXA

264. "Lactosylceramide 1, 3-N-Acetyl-Beta-D-Glucosaminyltransferase", EC 2.4.1.206
   Galactosyl Glucosyl Ceramide + Uridine diphosphate-N-acetylglucosamine → Hydrogen Ion + Uridine 5'-diphosphate + Lactotriaosylceramide  (cytosol)
   Genes: B3GNT5

265. Glucosaminylgalactosylglucosylceramide Beta-Galactosyltransferase, EC 2.4.1.86
   Uridine diphosphategalactose + Lactotriaosylceramide → Hydrogen Ion + Uridine 5'-diphosphate + D-Glucosylceramide  (cytosol)
   Genes: B3GALT2 or B3GALT1 or B3GALT5

266. (N-Acetylneuraminyl)-Galactosylglucosylceramide N-Acetylgalactosaminyltransferase, EC 2.4.1.92
   Galactosyl Glucosyl Ceramide + Uridine diphosphate-N-acetylgalactosamine → Hydrogen Ion + Uridine 5'-diphosphate + Ganglioside GA2 (d18:1/12:0)  (cytosol)
   Genes: B4GALNT1

267. Beta-N-Acetylhexosaminidase, EC 3.2.1.52
   H2O + Ganglioside GA2 (d18:1/12:0) → Galactosyl Glucosyl Ceramide + N-Acetylgalactosamine  (cytosol)
   Genes: HEXB or HEXD or HEXA

268. "Lactosylceramide 1, 3-N-Acetyl-Beta-D-Glucosaminyltransferase", EC 2.4.1.206
   Galactosyl Glucosyl Ceramide + Uridine diphosphate-N-acetylglucosamine → Hydrogen Ion + Uridine 5'-diphosphate + Lactotriaosylceramide  (cytosol)
   Genes: B3GNT5

269. Glucosaminylgalactosylglucosylceramide Beta-Galactosyltransferase, EC 2.4.1.86
   Uridine diphosphategalactose + Lactotriaosylceramide → Hydrogen Ion + Uridine 5'-diphosphate + D-Glucosylceramide  (cytosol)
   Genes: B3GALT2 or B3GALT1 or B3GALT5

270. "Lactosylceramide 1, 3-N-Acetyl-Beta-D-Glucosaminyltransferase", EC 2.4.1.206
   Galactosyl Glucosyl Ceramide + Uridine diphosphate-N-acetylglucosamine → Hydrogen Ion + Uridine 5'-diphosphate + Lactotriaosylceramide  (cytosol)
   Genes: B3GNT5

271. Glucosaminylgalactosylglucosylceramide Beta-Galactosyltransferase, EC 2.4.1.86
   Uridine diphosphategalactose + Lactotriaosylceramide → Hydrogen Ion + Uridine 5'-diphosphate + D-Glucosylceramide  (cytosol)
   Genes: B3GALT2 or B3GALT1 or B3GALT5

272. Galactoside 2-Alpha-L-Fucosyltransferase, EC 2.4.1.69
   GDP-L-fucose + D-Glucosylceramide → Hydrogen Ion + Guanosine diphosphate + Fuc-alpha1->2Gal-beta1->3GlcNAc-beta1->3Gal-beta1->4Glc-beta1-1'Cer  (cytosol)
   Genes: FUT1 or FUT2

273. Fucosylgalactoside 3-Alpha-Galactosyltransferase, EC 2.4.1.37
   Uridine diphosphategalactose + Fuc-alpha1->2Gal-beta1->3GlcNAc-beta1->3Gal-beta1->4Glc-beta1-1'Cer → Hydrogen Ion + Uridine 5'-diphosphate + Gal-Alpha1->3(Fuc-Alpha1->2)Gal-Beta1->3GlcNac-Beta1->3LacCer  (cytosol)
   Genes: ABO or ABO

274. 3-Galactosyl-N-Acetylglucosaminide 4-Alpha-L-Fucosyltransferase, EC 2.4.1.65
   Hydrogen Ion + Guanosine diphosphate + (Gal)3 (Glc)1 (GlcNac)1 (LFuc)2 (Cer)1 ⇌ GDP-L-fucose + Gal-Alpha1->3(Fuc-Alpha1->2)Gal-Beta1->3GlcNac-Beta1->3LacCer  (cytosol)
   Genes: FUT5 or FUT6 or FUT3

275. (N-Acetylneuraminyl)-Galactosylglucosylceramide N-Acetylgalactosaminyltransferase, EC 2.4.1.92
   Galactosyl Glucosyl Ceramide + Uridine diphosphate-N-acetylgalactosamine → Hydrogen Ion + Uridine 5'-diphosphate + Ganglioside GA2 (d18:1/12:0)  (cytosol)
   Genes: B4GALNT1

276. Beta-N-Acetylhexosaminidase, EC 3.2.1.52
   H2O + Ganglioside GA2 (d18:1/12:0) → Galactosyl Glucosyl Ceramide + N-Acetylgalactosamine  (cytosol)
   Genes: HEXB or HEXD or HEXA

277. (N-Acetylneuraminyl)-Galactosylglucosylceramide N-Acetylgalactosaminyltransferase, EC 2.4.1.92
   Galactosyl Glucosyl Ceramide + Uridine diphosphate-N-acetylgalactosamine → Hydrogen Ion + Uridine 5'-diphosphate + Ganglioside GA2 (d18:1/12:0)  (cytosol)
   Genes: B4GALNT1

278. Beta-N-Acetylhexosaminidase, EC 3.2.1.52
   H2O + Ganglioside GA2 (d18:1/12:0) → Galactosyl Glucosyl Ceramide + N-Acetylgalactosamine  (cytosol)
   Genes: HEXB or HEXD or HEXA

Subsystem: Glycosphingolipid metabolism